One subsystem of Lactobacillus sp. UMNPBX4 (Tjmoutinho/Lactobacillus), a genome-scale metabolic model of Lactobacillus sp. UMNPBX4: 5 reactions and 2 genes.
The model file names no subsystems; reactions are grouped by the subsystem or pathway that their identifiers have in BiGG, VMH, KEGG or MetaCyc, so a group may be only a fragment of its pathway.

- CO2 + 5-Hydroxykynurenamine ⇌ H+ + 5-Hydroxykynurenine in the cytosol. 5-Hydroxykynurenamine decarboxy-lyase (EC 4.1.1.28), encoded by 2042043_._3_._peg_._1103.
- L-Tryptophan + H+ → CO2 + Tryptamine in the cytosol. L-Tryptophan decarboxy-lyase (EC 4.1.1.105, 4.1.1.28), encoded by 2042043_._3_._peg_._1103.
- H2O + NADP + 5-(2'-Formylethyl)-4,6-dihydroxypicolinate ⇌ NADPH + 2 H+ + 5-(2'-Carboxyethyl)-4,6-dihydroxypicolinate in the cytosol. rxn03366 (EC 1.2.1.-), encoded by 2042043_._3_._peg_._2023.
- H2O + NAD + 5-(2'-Formylethyl)-4,6-dihydroxypicolinate ⇌ NADH + 2 H+ + 5-(2'-Carboxyethyl)-4,6-dihydroxypicolinate in the cytosol. rxn03365 (EC 1.2.1.-), encoded by 2042043_._3_._peg_._2023.
- H+ + 5-Hydroxy-L-tryptophan ⇌ CO2 + Serotonin in the cytosol. 5-Hydroxy-L-tryptophan decarboxy-lyase (EC 4.1.1.28), encoded by 2042043_._3_._peg_._1103.

Subsystem: Tryptophan metabolism